Lactobacillus reuteri strain LTH2584 (Tjmoutinho/Lactobacillus): Butanoate metabolism
Organism: Limosilactobacillus reuteri
3 reactions and 2 genes.
The model file names no subsystems; reactions are grouped by the subsystem or pathway that their identifiers have in BiGG, VMH, KEGG or MetaCyc, so a group may be only a fragment of its pathway.

reaction | equation | compartment | EC | gene rule | PMID
rxn02112_c: (R,R)-Butane-2,3-diol:NAD+ oxidoreductase | NAD + BDOH <-> NADH + H+ + ACTN | cytosol | 1.1.1.4 | 1598__SBML_DOTZSBML_DOT__peg_._927 | -
rxn02115_c: (R)-Acetoin racemase | ACTN <-> (S)-Acetoin | cytosol | 5.1.2.4 | 1598__SBML_DOTZSBML_DOT__peg_._1425 | -
rxn01685_c: Acetoin:NAD+ oxidoreductase | NAD + ACTN <-> NADH + H+ + DTYL | cytosol | 1.1.1.-, 1.1.1.304, 1.1.1.5 | 1598__SBML_DOTZSBML_DOT__peg_._927 | -

Genes: 1598__SBML_DOTZSBML_DOT__peg_._927, 1598__SBML_DOTZSBML_DOT__peg_._1425